# Carbon fixation pathways in prokaryotes - Vibrio sp. HB236076
KEGG pathway vih00720
Organism: Vibrio sp. HB236076 (Prokaryotes > Bacteria > other Gammaproteobacteria > Vibrio)
The steps and any description are KEGG's general ones. This genome's genes are matched to them by orthology.
Only part of this genome's gene assignments is listed here.
Class: Metabolism > Energy metabolism

## Reactions
- Acetyl-CoA => Malonyl-CoA. ATP + Acetyl-CoA + HCO3- <=> ADP + Orthophosphate + Malonyl-CoA (R00742, EC 6.4.1.2). Catalysed by acetyl-CoA carboxylase, biotin carboxylase subunit: accC (AB0763_12300); acetyl-CoA carboxylase carboxyl transferase subunit beta: accD (AB0763_04895); acetyl-CoA carboxylase biotin carboxyl carrier protein: accB (AB0763_12295).
- Succinate <=> Fumarate. Quinone + Succinate <=> Hydroquinone + Fumarate (R02164, EC 1.3.5.1). Catalysed by succinate dehydrogenase flavoprotein subunit: sdhA (AB0763_09425); succinate dehydrogenase cytochrome b subunit: sdhC (AB0763_09435); succinate dehydrogenase membrane anchor subunit: sdhD (AB0763_09430).
- Acetoacetyl-CoA => Acetyl-CoA. 2 Acetyl-CoA <=> CoA + Acetoacetyl-CoA (R00238, EC 2.3.1.9). Catalysed by acetyl-CoA C-acetyltransferase: AB0763_00800, AB0763_06540.
- Phosphoenolpyruvate => Oxaloacetate. Orthophosphate + Oxaloacetate <=> H2O + Phosphoenolpyruvate + CO2 (R00345, EC 4.1.1.31). Catalysed by phosphoenolpyruvate carboxylase: ppc (AB0763_02155).
- Oxaloacetate => (S)-Malate. (S)-Malate + NAD+ <=> Oxaloacetate + NADH + H+ (R00342, EC 1.1.1.37). Catalysed by malate dehydrogenase: mdh (AB0763_02725).
- Succinate => Succinyl-CoA. ATP + Succinate + CoA <=> ADP + Orthophosphate + Succinyl-CoA (R00405, EC 6.2.1.5). Catalysed by succinyl-CoA synthetase alpha subunit: sucD (AB0763_09400); succinyl-CoA synthetase beta subunit: sucC (AB0763_09405).
- Isocitrate => cis-Aconitate. Isocitrate <=> cis-Aconitate + H2O (R01900, EC 4.2.1.3). Catalysed by aconitate hydratase 2 / 2-methylisocitrate dehydratase: acnB (AB0763_10985).
- cis-Aconitate => Citrate. Citrate <=> cis-Aconitate + H2O (R01325, EC 4.2.1.3). Catalysed by aconitate hydratase 2 / 2-methylisocitrate dehydratase: acnB.
- 10-Formyltetrahydrofolate => 5,10-Methenyltetrahydrofolate. 5,10-Methenyltetrahydrofolate + H2O <=> 10-Formyltetrahydrofolate + H+ (R01655, EC 3.5.4.9). Catalysed by methylenetetrahydrofolate dehydrogenase (NADP+) / methenyltetrahydrofolate cyclohydrolase: folD (AB0763_03000), folD (AB0763_09270).
- 5,10-Methenyltetrahydrofolate => 5,10-Methylenetetrahydrofolate. 5,10-Methylenetetrahydrofolate + NADP+ <=> 5,10-Methenyltetrahydrofolate + NADPH (R01220, EC 1.5.1.5). Catalysed by methylenetetrahydrofolate dehydrogenase (NADP+) / methenyltetrahydrofolate cyclohydrolase: folD.
- 5,10-Methylenetetrahydrofolate => 5-Methyltetrahydrofolate. 5-Methyltetrahydrofolate + NAD+ <=> 5,10-Methylenetetrahydrofolate + NADH + H+ (R07168, EC 1.5.1.54). Catalysed by methylenetetrahydrofolate reductase (NADH): metF (AB0763_02145).
- Acetyl-CoA <=> Acetyl phosphate. Acetyl-CoA + Orthophosphate <=> CoA + Acetyl phosphate (R00230, EC 2.3.1.8). Catalysed by phosphate acetyltransferase: pta (AB0763_08540).
- Acetate => Acetyl-CoA. ATP + Acetate + CoA <=> AMP + Diphosphate + Acetyl-CoA (R00235, EC 6.2.1.1). Catalysed by acetyl-CoA synthetase: acs (AB0763_12285).

## Modules complete in this genome
- Phosphate acetyltransferase-acetate kinase pathway, acetyl-CoA => acetate (M00579)
